Pathway: Carbon metabolism - Pontimonas salivibrio
KEGG pathway psai01200
Organism: Pontimonas salivibrio (Prokaryotes > Bacteria > Actinomycetota > Pontimonas)
Projected from a reference pathway through KEGG orthologs, so not all of it need apply to this organism.
Only part of this genome's gene assignments is listed here.
Class: Pathway map

Carbon metabolism is the most basic aspect of life. This map presents an overall view of central carbon metabolism, where the number of carbons is shown for each compound denoted by a circle, excluding a cofactor (CoA, CoM, THF, or THMPT) that is replaced by an asterisk. The map contains carbon utilization pathways of glycolysis (map00010), pentose phosphate pathway (map00030), and citrate cycle (map00020), and six known carbon fixation pathways (map00710 and map00720) as well as some pathways of methane metabolism (map00680). The six carbon fixation pathways are: (1) reductive pentose phosphate cycle (Calvin cycle) in plants and cyanobacteria that perform oxygenic photosynthesis, (2) reductive citrate cycle in photosynthetic green sulfur bacteria and some chemolithoautotrophs, (3) 3-hydroxypropionate bi-cycle in photosynthetic green nonsulfur bacteria, two variants of 4-hydroxybutyrate pathways in Crenarchaeota called (4) hydroxypropionate-hydroxybutyrate cycle and (5) dicarboxylate-hydroxybutyrate cycle, and (6) reductive acetyl-CoA pathway in methanogenic bacteria.

Glycolysis (Embden-Meyerhof pathway), glucose => pyruvate (module M00001, complete in this genome)
Step 1: alpha-D-Glucose => alpha-D-Glucose 6-phosphate. ATP + alpha-D-Glucose <=> ADP + alpha-D-Glucose 6-phosphate (R01786, EC 2.7.1.2). Catalysed by glucokinase: C3B54_11963. Alternatively: Polyphosphate + alpha-D-Glucose <=> Polyphosphate + alpha-D-Glucose 6-phosphate (R02189, EC 2.7.1.63). Catalysed by polyphosphate glucokinase: C3B54_11912.
Step 2: alpha-D-Glucose 6-phosphate <=> D-Fructose 6-phosphate (R13199, EC 5.3.1.9). Catalysed by glucose-6-phosphate isomerase: C3B54_111051.
Step 3: D-Fructose 6-phosphate => D-Fructose 1,6-bisphosphate. ATP + D-Fructose 6-phosphate <=> ADP + D-Fructose 1,6-bisphosphate (R00756, EC 2.7.1.11). Catalysed by ATP-dependent phosphofructokinase / diphosphate-dependent phosphofructokinase: C3B54_11213.
Step 4: D-Fructose 1,6-bisphosphate <=> Glycerone phosphate + D-Glyceraldehyde 3-phosphate. Reaction R01068.
Step 5: Glycerone phosphate <=> D-Glyceraldehyde 3-phosphate. D-Glyceraldehyde 3-phosphate <=> Glycerone phosphate (R01015, EC 5.3.1.1). Catalysed by triosephosphate isomerase (TIM): C3B54_111057.
Step 6: D-Glyceraldehyde 3-phosphate <=> 3-Phospho-D-glyceroyl phosphate. Reaction R01061 or R01063.
Step 7: 3-Phospho-D-glyceroyl phosphate <=> 3-Phospho-D-glycerate. Reaction R01512.
Step 8: 3-Phospho-D-glycerate <=> 2-Phospho-D-glycerate. 2-Phospho-D-glycerate <=> 3-Phospho-D-glycerate (R01518, EC 5.4.2.11). Catalysed by 2,3-bisphosphoglycerate-dependent phosphoglycerate mutase: C3B54_111708.
Step 9: 2-Phospho-D-glycerate <=> Phosphoenolpyruvate. Reaction R00658.
Step 10: Phosphoenolpyruvate => Pyruvate. Reaction R00200.

Cysteine biosynthesis, serine => cysteine (module M00021, complete in this genome)
Step 1: L-Serine => O-Acetyl-L-serine. L-Serine + Acetyl-CoA <=> O-Acetyl-L-serine + CoA (R00586, EC 2.3.1.30). Catalysed by serine O-acetyltransferase: C3B54_1172.
Step 2: O-Acetyl-L-serine + Hydrogen sulfide => L-Cysteine. O-Acetyl-L-serine + Hydrogen sulfide <=> L-Cysteine + Acetate (R00897, EC 2.5.1.47). Catalysed by cysteine synthase: C3B54_1173.

Citrate cycle, first carbon oxidation, oxaloacetate => 2-oxoglutarate (module M00010, complete in this genome)
Step 1: Oxaloacetate + Acetyl-CoA <=> Citrate. Citrate + CoA <=> Acetyl-CoA + H2O + Oxaloacetate (R00351, EC 2.3.3.1). Catalysed by citrate synthase: C3B54_111563.
Step 2: Citrate => Isocitrate. Citrate <=> cis-Aconitate + H2O (R01325, EC 4.2.1.3). Catalysed by aconitate hydratase A / 2-methylisocitrate dehydratase: C3B54_11941. Then: Isocitrate <=> cis-Aconitate + H2O (R01900, EC 4.2.1.3). Catalysed by aconitate hydratase A / 2-methylisocitrate dehydratase: C3B54_11941. Alternatively: Citrate <=> Isocitrate (R01324, EC 4.2.1.3). Catalysed by aconitate hydratase A / 2-methylisocitrate dehydratase: C3B54_11941.
Step 3: Isocitrate => 2-Oxoglutarate. Reaction R01899 then R00268 or R00267 or R00709.

Phosphate acetyltransferase-acetate kinase pathway, acetyl-CoA => acetate (module M00579, complete in this genome)
Step 1: Acetyl-CoA <=> Acetyl phosphate. Acetyl-CoA + Orthophosphate <=> CoA + Acetyl phosphate (R00230, EC 2.3.1.8). Catalysed by phosphate acetyltransferase: C3B54_111738a.
Step 2: Acetyl phosphate <=> Acetate. ATP + Acetate <=> ADP + Acetyl phosphate (R00315, EC 2.7.2.1). Catalysed by acetate kinase: C3B54_111738.

Glycine cleavage system (module M00621, partly present)
Step 1: Glycine + Lipoylprotein => [Protein]-S8-aminomethyldihydrolipoyllysine + CO2. Reaction R03425.
Step 2: [Protein]-S8-aminomethyldihydrolipoyllysine + Tetrahydrofolate <=> Dihydrolipoylprotein + 5,10-Methylenetetrahydrofolate + Ammonia (R04125, EC 2.1.2.10). Catalysed by glycine cleavage system T protein (aminomethyltransferase): C3B54_11549.
Step 3: Dihydrolipoylprotein => Lipoylprotein. Dihydrolipoylprotein + NAD+ <=> Lipoylprotein + NADH + H+ (R03815, EC 1.8.1.4). Catalysed by dihydrolipoyl dehydrogenase: C3B54_11923.
Step 4: From the substrate of step 2: Glycine + Tetrahydrofolate => Ammonia + 5,10-Methylenetetrahydrofolate. Glycine + Tetrahydrofolate + NAD+ <=> 5,10-Methylenetetrahydrofolate + Ammonia + CO2 + NADH + H+ (R01221, EC 1.4.1.27). Catalysed by dihydrolipoyl dehydrogenase: C3B54_11923; glycine cleavage system T protein (aminomethyltransferase): C3B54_11549.

Further reactions
- 3-Hydroxypropionyl-CoA => Propenoyl-CoA. 3-Hydroxypropionyl-CoA <=> Propenoyl-CoA + H2O (R03045, EC 4.2.1.116). Catalysed by 3-hydroxypropionyl-coenzyme A dehydratase: C3B54_111272.
- D-Fructose 1,6-bisphosphate => D-Fructose 6-phosphate. D-Fructose 1,6-bisphosphate + H2O <=> D-Fructose 6-phosphate + Orthophosphate (R00762, EC 3.1.3.11). Catalysed by fructose-1,6-bisphosphatase II: C3B54_11537.
- D-Ribose 5-phosphate <=> D-Ribulose 5-phosphate (R01056, EC 5.3.1.6). Catalysed by ribose 5-phosphate isomerase B: C3B54_11737.
- beta-D-Glucose 6-phosphate => D-Glucono-1,5-lactone 6-phosphate. beta-D-Glucose 6-phosphate + NADP+ <=> D-Glucono-1,5-lactone 6-phosphate + NADPH + H+ (R02736, EC 1.1.1.363, 1.1.1.49). Catalysed by glucose-6-phosphate 1-dehydrogenase: C3B54_111052.
- beta-D-Glucose 6-phosphate => D-Glucono-1,5-lactone 6-phosphate. beta-D-Glucose 6-phosphate + NAD+ <=> D-Glucono-1,5-lactone 6-phosphate + NADH + H+ (R10907, EC 1.1.1.363). Catalysed by glucose-6-phosphate 1-dehydrogenase: C3B54_111052.
- 3-Phospho-D-glycerate => 3-Phosphonooxypyruvate. 3-Phospho-D-glycerate + NAD+ <=> 3-Phosphonooxypyruvate + NADH + H+ (R01513, EC 1.1.1.95). Catalysed by D-3-phosphoglycerate dehydrogenase / 2-oxoglutarate reductase: C3B54_11677.
- (Z)-But-2-ene-1,2,3-tricarboxylate <=> (2S,3R)-3-Hydroxybutane-1,2,3-tricarboxylate. (2S,3R)-3-Hydroxybutane-1,2,3-tricarboxylate <=> (Z)-But-2-ene-1,2,3-tricarboxylate + H2O (R04425, EC 4.2.1.99). Catalysed by aconitate hydratase A / 2-methylisocitrate dehydratase: C3B54_11941.
- Pyruvate => Acetyl-CoA. Pyruvate + CoA + NAD+ <=> Acetyl-CoA + CO2 + NADH + H+ (R00209, EC 1.2.1.104). Catalysed by dihydrolipoyl dehydrogenase: C3B54_11923.
- 2-Oxoglutarate => Succinyl-CoA. 2-Oxoglutarate + CoA + NAD+ <=> Succinyl-CoA + CO2 + NADH + H+ (R08549, EC 1.2.1.105). Catalysed by dihydrolipoyl dehydrogenase: C3B54_11923.
- alpha-D-Glucose 6-phosphate <=> beta-D-Fructose 6-phosphate (R02740, EC 5.3.1.9). Catalysed by glucose-6-phosphate isomerase: C3B54_111051.

Modules complete in this genome
- Cysteine biosynthesis, serine => cysteine (M00021)
- Citrate cycle, first carbon oxidation, oxaloacetate => 2-oxoglutarate (M00010)
- Citrate cycle, second carbon oxidation, 2-oxoglutarate => oxaloacetate (M00011)
- Glycolysis, core module involving three-carbon compounds (M00002)
- Glycolysis (Embden-Meyerhof pathway), glucose => pyruvate (M00001)
- Pentose phosphate pathway, non-oxidative phase, fructose-6P => ribose-5P (M00007)
- Phosphate acetyltransferase-acetate kinase pathway, acetyl-CoA => acetate (M00579)
